# Cardiolipin Biosynthesis CL(8:0/11:0/19:0/i-22:0) (SMP0304656)

Organism: Mus musculus
Category: Metabolite Pathway / Metabolic

## Description
Cardiolipin (CL) is an important component of the inner mitochondrial membrane where it constitutes about 20% of the total lipid composition. It is essential for the optimal function of numerous enzymes that are involved in mitochondrial energy metabolism (Wikipedia). Cardiolipin biosynthesis occurs mainly in the mitochondria, but there also exists an alternative synthesis route for CDP-diacylglycerol that takes place in the endoplasmic reticulum. This second route may supplement this pathway. All membrane-localized enzymes are coloured dark green in the image. First, dihydroxyacetone phosphate (or glycerone phosphate) from glycolysis is used by the cytosolic enzyme glycerol-3-phosphate dehydrogenase [NAD(+)] to synthesize sn-glycerol 3-phosphate. Second, the mitochondrial outer membrane enzyme glycerol-3-phosphate acyltransferase esterifies an acyl-group to the sn-1 position of sn-glycerol 3-phosphate to form 1-acyl-sn-glycerol 3-phosphate (lysophosphatidic acid or LPA). Third, the enzyme 1-acyl-sn-glycerol-3-phosphate acyltransferase converts LPA into phosphatidic acid (PA or 1,2-diacyl-sn-glycerol 3-phosphate) by esterifying an acyl-group to the sn-2 position of the glycerol backbone. PA is then transferred to the inner mitochondrial membrane to continue cardiolipin synthesis. Fourth, magnesium-dependent phosphatidate cytidylyltransferase catalyzes the conversion of PA into CDP-diacylglycerol. Fifth, CDP-diacylglycerol--glycerol-3-phosphate 3-phosphatidyltransferase synthesizes phosphatidylglycerophosphate (PGP). Sixth, phosphatidylglycerophosphatase and protein-tyrosine phosphatase dephosphorylates PGP to form phosphatidylglycerol (PG). Last, cardiolipin synthase catalyzes the synthesis of cardiolipin by transferring a phosphatidyl group from a second CDP-diacylglycerol to PG. It requires a divalent metal cation cofactor.

## References
PMID 3027100, PMID 3755721, PMID 3015943, PMID 1721057, PMID 16682971, PMID 16141072